A KEGG organism pathway
Organism: Streptococcus constellatus subsp. pharyngis C232 (Prokaryotes > Bacteria > Bacilli > Streptococcus)
The steps and any description are KEGG's general ones. This genome's genes are matched to them by orthology.

## Reaction sequence 1
(1) L-Aspartate <=> 4-Phospho-L-aspartate. ATP + L-Aspartate <=> ADP + 4-Phospho-L-aspartate (R00480, EC 2.7.2.4). Catalysed by aspartate kinase: lysC (SCRE_0293).
(2) 4-Phospho-L-aspartate <=> L-Aspartate 4-semialdehyde. L-Aspartate 4-semialdehyde + Orthophosphate + NADP+ <=> 4-Phospho-L-aspartate + NADPH + H+ (R02291, EC 1.2.1.11). Catalysed by aspartate-semialdehyde dehydrogenase: asd (SCRE_0734).
(3) L-Aspartate 4-semialdehyde <=> L-Homoserine. L-Homoserine + NAD+ <=> L-Aspartate 4-semialdehyde + NADH + H+ (R01773, EC 1.1.1.3). Catalysed by homoserine dehydrogenase: hom (SCRE_0752). Alternatively: L-Homoserine + NADP+ <=> L-Aspartate 4-semialdehyde + NADPH + H+ (R01775, EC 1.1.1.3). Catalysed by homoserine dehydrogenase: hom.
(4) L-Homoserine <=> O-Phospho-L-homoserine. ATP + L-Homoserine <=> ADP + O-Phospho-L-homoserine (R01771, EC 2.7.1.39). Catalysed by homoserine kinase: thrB (SCRE_0753).
(5) O-Phospho-L-homoserine <=> L-Threonine. O-Phospho-L-homoserine + H2O <=> L-Threonine + Orthophosphate (R01466, EC 4.2.3.1). Catalysed by threonine synthase: thrC (SCRE_0109).

## Reaction sequence 2
(1) D-Glucose 1-phosphate <=> dTDP-glucose. dTTP + D-Glucose 1-phosphate <=> Diphosphate + dTDP-glucose (R02328, EC 2.7.7.24). Catalysed by glucose-1-phosphate thymidylyltransferase: rmlA (SCRE_1129).
(2) dTDP-glucose <=> dTDP-4-oxo-6-deoxy-D-glucose. dTDP-glucose <=> dTDP-4-oxo-6-deoxy-D-glucose + H2O (R06513, EC 4.2.1.46). Catalysed by dTDP-glucose 4,6-dehydratase: cpsN (SCRE_1127).
(3) dTDP-4-oxo-6-deoxy-D-glucose <=> dTDP-4-dehydro-beta-L-rhamnose (R06514, EC 5.1.3.13). Catalysed by dTDP-4-dehydrorhamnose 3,5-epimerase: cpsM (SCRE_1128).
(4) dTDP-4-dehydro-beta-L-rhamnose <=> dTDP-L-rhamnose. dTDP-L-rhamnose + NADP+ <=> dTDP-4-dehydro-beta-L-rhamnose + NADPH + H+ (R02777, EC 1.1.1.133). Catalysed by dTDP-4-dehydrorhamnose reductase: rmlD (SCRE_1141).

## Reaction sequence 3
(1) Dimethylallyl diphosphate + Isopentenyl diphosphate <=> Geranyl diphosphate. Dimethylallyl diphosphate + Isopentenyl diphosphate <=> Diphosphate + Geranyl diphosphate (R01658, EC 2.5.1.1). Catalysed by geranylgeranyl diphosphate synthase, type II: SCRE_1416.
(2) Geranyl diphosphate + Isopentenyl diphosphate <=> trans,trans-Farnesyl diphosphate. Geranyl diphosphate + Isopentenyl diphosphate <=> Diphosphate + trans,trans-Farnesyl diphosphate (R02003, EC 2.5.1.10). Catalysed by geranylgeranyl diphosphate synthase, type II: SCRE_1416.
(3) trans,trans-Farnesyl diphosphate + Isopentenyl diphosphate <=> Geranylgeranyl diphosphate. trans,trans-Farnesyl diphosphate + Isopentenyl diphosphate <=> Diphosphate + Geranylgeranyl diphosphate (R02061, EC 2.5.1.29). Catalysed by geranylgeranyl diphosphate synthase, type II: SCRE_1416.

## Reaction sequence 4
(1) L-Serine <=> O-Acetyl-L-serine. L-Serine + Acetyl-CoA <=> O-Acetyl-L-serine + CoA (R00586, EC 2.3.1.30). Catalysed by serine O-acetyltransferase: cysE (SCRE_1611).
(2) O-Acetyl-L-serine + Hydrogen sulfide <=> L-Cysteine. O-Acetyl-L-serine + Hydrogen sulfide <=> L-Cysteine + Acetate (R00897, EC 2.5.1.47). Catalysed by cysteine synthase: cysK (SCRE_0440).

## Reaction sequence 5 (genes listed for only part of it)
(1) Phosphoenolpyruvate + D-Erythrose 4-phosphate <=> 2-Dehydro-3-deoxy-D-arabino-heptonate 7-phosphate. Phosphoenolpyruvate + D-Erythrose 4-phosphate + H2O <=> 2-Dehydro-3-deoxy-D-arabino-heptonate 7-phosphate + Orthophosphate (R01826, EC 2.5.1.54). Catalysed by 3-deoxy-7-phosphoheptulonate synthase: aroG (SCRE_1539).
(2) 2-Dehydro-3-deoxy-D-arabino-heptonate 7-phosphate <=> 3-Dehydroquinate. 2-Dehydro-3-deoxy-D-arabino-heptonate 7-phosphate <=> 3-Dehydroquinate + Orthophosphate (R03083, EC 4.2.3.4). Catalysed by 3-dehydroquinate synthase: aroB (SCRE_1289).
(3) 3-Dehydroquinate <=> 3-Dehydroshikimate. 3-Dehydroquinate <=> 3-Dehydroshikimate + H2O (R03084, EC 4.2.1.10). Catalysed by 3-dehydroquinate dehydratase I: aroD (SCRE_1291).
(4) 3-Dehydroshikimate <=> Shikimate. Reaction R02413. No gene is listed for this step.
(5) Shikimate <=> Shikimate 3-phosphate. ATP + Shikimate <=> ADP + Shikimate 3-phosphate (R02412, EC 2.7.1.71). Catalysed by shikimate kinase: aroK (SCRE_1282).
(6) Shikimate 3-phosphate <=> 5-O-(1-Carboxyvinyl)-3-phosphoshikimate. Phosphoenolpyruvate + Shikimate 3-phosphate <=> Orthophosphate + 5-O-(1-Carboxyvinyl)-3-phosphoshikimate (R03460, EC 2.5.1.19). Catalysed by 3-phosphoshikimate 1-carboxyvinyltransferase: aroA (SCRE_1283).
(7) 5-O-(1-Carboxyvinyl)-3-phosphoshikimate <=> Chorismate. 5-O-(1-Carboxyvinyl)-3-phosphoshikimate <=> Chorismate + Orthophosphate (R01714, EC 4.2.3.5). Catalysed by chorismate synthase: aroC (SCRE_1288).

## Reaction sequence 6 (genes listed for only part of it)
(1) Acetyl-CoA <=> Acetoacetyl-CoA. 2 Acetyl-CoA <=> CoA + Acetoacetyl-CoA (R00238, EC 2.3.1.9). Catalysed by acetyl-CoA C-acetyltransferase: SCRE_0884.
(2) Acetoacetyl-CoA + Acetyl-CoA <=> (S)-3-Hydroxy-3-methylglutaryl-CoA. (S)-3-Hydroxy-3-methylglutaryl-CoA + CoA <=> Acetyl-CoA + H2O + Acetoacetyl-CoA (R01978, EC 2.3.3.10). Catalysed by hydroxymethylglutaryl-CoA synthase: mvaS (SCRE_0227).
(3) (S)-3-Hydroxy-3-methylglutaryl-CoA <=> (R)-Mevalonate. Reaction R02082. No gene is listed for this step.
(4) (R)-Mevalonate <=> (R)-5-Phosphomevalonate. ATP + (R)-Mevalonate <=> ADP + (R)-5-Phosphomevalonate (R02245, EC 2.7.1.36). Catalysed by mevalonate kinase: mvk (SCRE_0222).
(5) (R)-5-Phosphomevalonate <=> (R)-5-Diphosphomevalonate. ATP + (R)-5-Phosphomevalonate <=> ADP + (R)-5-Diphosphomevalonate (R03245, EC 2.7.4.2). Catalysed by phosphomevalonate kinase: SCRE_0224.
(6) (R)-5-Diphosphomevalonate <=> Isopentenyl diphosphate. ATP + (R)-5-Diphosphomevalonate <=> ADP + Orthophosphate + Isopentenyl diphosphate + CO2 (R01121, EC 4.1.1.33). Catalysed by diphosphomevalonate decarboxylase: mvaD (SCRE_0223).
(7) Isopentenyl diphosphate <=> Dimethylallyl diphosphate (R01123, EC 5.3.3.2). Catalysed by isopentenyl-diphosphate Delta-isomerase: fni (SCRE_0225).

## Reaction sequence 7 (genes listed for only part of it)
(1) D-Glucose 1-phosphate <=> ADP-glucose. ATP + D-Glucose 1-phosphate <=> Diphosphate + ADP-glucose (R00948, EC 2.7.7.27). Catalysed by glucose-1-phosphate adenylyltransferase: glgC (SCRE_0638), glgD (SCRE_0639).
(2) ADP-glucose <=> Amylose. ADP-glucose + Amylose <=> ADP + Amylose (R02421, EC 2.4.1.21). Catalysed by starch synthase: glgA (SCRE_0640).
(3) Amylose <=> Starch (R02110, EC 2.4.1.18). Catalysed by 1,4-alpha-glucan branching enzyme: glgB (SCRE_0637).
(4) Starch <=> Maltodextrin. Reaction R11261. No gene is listed for this step.
(5) Maltodextrin <=> 1-alpha-D-[(1->4)-alpha-D-Glucosyl](n-1)-alpha-D-glucopyranoside. Reaction R01824. No gene is listed for this step.
(6) 1-alpha-D-[(1->4)-alpha-D-Glucosyl](n-1)-alpha-D-glucopyranoside <=> alpha,alpha-Trehalose. Reaction R11256. No gene is listed for this step.

## Reaction sequence 8 (genes listed for only part of it)
(1) Ammonia <=> L-Glutamine. ATP + L-Glutamate + Ammonia <=> ADP + Orthophosphate + L-Glutamine (R00253, EC 6.3.1.2). Catalysed by glutamine synthetase: glnA (SCRE_1690).
(2) L-Glutamine <=> Carbamoyl phosphate. 2 ATP + L-Glutamine + HCO3- + H2O <=> 2 ADP + Orthophosphate + L-Glutamate + Carbamoyl phosphate (R00575, EC 6.3.5.5). Catalysed by carbamoyl-phosphate synthase large subunit: carB (SCRE_0959); carbamoyl-phosphate synthase small subunit: carA (SCRE_0960).
(3) Carbamoyl phosphate <=> L-Citrulline. Carbamoyl phosphate + L-Ornithine <=> Orthophosphate + L-Citrulline (R01398, EC 2.1.3.3). Catalysed by ornithine carbamoyltransferase: arcB (SCRE_0575).
(4) L-Citrulline <=> N-(L-Arginino)succinate. Reaction R01954. No gene is listed for this step.
(5) N-(L-Arginino)succinate <=> L-Arginine. Reaction R01086. No gene is listed for this step.
(6) L-Arginine <=> CO2 + Ammonia. Reaction R13308. No gene is listed for this step.

## Reaction sequence 9 (genes listed for only part of it)
(1) Chorismate <=> Prephenate (R01715, EC 5.4.99.5). Catalysed by chorismate mutase: SCRE_0991.
(2) Prephenate <=> Phenylpyruvate. Prephenate <=> Phenylpyruvate + H2O + CO2 (R01373, EC 4.2.1.51). Catalysed by prephenate dehydratase: pheA (SCRE_1281).
(3) Phenylpyruvate <=> L-Phenylalanine. Reaction R00694. No gene is listed for this step.

## Further reactions
- (S)-3-Hydroxy-3-methylglutaryl-CoA <=> (R)-Mevalonate. (R)-Mevalonate + CoA + 2 NAD+ <=> (S)-3-Hydroxy-3-methylglutaryl-CoA + 2 NADH + 2 H+ (R02081, EC 1.1.1.88). Catalysed by hydroxymethylglutaryl-CoA reductase: SCRE_0226.
- Pyruvate <=> (S)-2-Acetolactate. (S)-2-Acetolactate + CO2 <=> 2 Pyruvate (R00226, EC 2.2.1.6). Catalysed by acetolactate synthase I/II/III large subunit: SCRE_0625.
- 2-Oxobutanoate <=> (S)-2-Aceto-2-hydroxybutanoate. Pyruvate + 2-Oxobutanoate <=> (S)-2-Aceto-2-hydroxybutanoate + CO2 (R08648, EC 2.2.1.6). Catalysed by acetolactate synthase I/II/III large subunit: SCRE_0625.
- L-Histidinol phosphate <=> L-Histidinol. L-Histidinol phosphate + H2O <=> L-Histidinol + Orthophosphate (R03013, EC 3.1.3.15). Catalysed by histidinol-phosphatase (PHP family): SCRE_0915.
- 2-Phosphoglycolate <=> Glycolate. 2-Phosphoglycolate + H2O <=> Glycolate + Orthophosphate (R01334, EC 3.1.3.18). Catalysed by phosphoglycolate phosphatase: SCRE_1873.
- Glycine <=> L-Serine. 5,10-Methylenetetrahydrofolate + Glycine + H2O <=> Tetrahydrofolate + L-Serine (R00945, EC 2.1.2.1). Catalysed by glycine hydroxymethyltransferase: glyA (SCRE_0845).
- Glycine <=> Ammonia. Glycine + Tetrahydrofolate + NAD+ <=> 5,10-Methylenetetrahydrofolate + Ammonia + CO2 + NADH + H+ (R01221, EC 1.4.1.27). Catalysed by dihydrolipoyl dehydrogenase: acoL (SCRE_0864).
- 5-Amino-6-(5'-phospho-D-ribitylamino)uracil <=> 5-Amino-6-(1-D-ribitylamino)uracil. 5-Amino-6-(5'-phospho-D-ribitylamino)uracil + H2O <=> 5-Amino-6-(1-D-ribitylamino)uracil + Orthophosphate (R07280, EC 3.1.3.104). Catalysed by 5-amino-6-(5-phospho-D-ribitylamino)uracil phosphatase: SCRE_0314.
- Riboflavin <=> FMN. ATP + Riboflavin <=> ADP + FMN (R00549, EC 2.7.1.26). Catalysed by riboflavin kinase / FMN adenylyltransferase: ribF (SCRE_0702).
- FMN <=> FAD. ATP + FMN <=> Diphosphate + FAD (R00161, EC 2.7.7.2). Catalysed by riboflavin kinase / FMN adenylyltransferase: ribF.
- D-Fructose 6-phosphate <=> D-Mannose 6-phosphate. D-Mannose 6-phosphate <=> D-Fructose 6-phosphate (R00772, EC 5.3.1.8). Catalysed by mannose-6-phosphate isomerase: manA (SCRE_1542).
- L-Methionine <=> S-Adenosyl-L-methionine. Orthophosphate + Diphosphate + S-Adenosyl-L-methionine <=> ATP + L-Methionine + H2O (R00177, EC 2.5.1.6). Catalysed by S-adenosylmethionine synthetase: metK (SCRE_0795).
- 2-Dehydropantoate <=> (R)-Pantoate. (R)-Pantoate + NADP+ <=> 2-Dehydropantoate + NADPH + H+ (R02472, EC 1.1.1.169). Catalysed by 2-dehydropantoate 2-reductase: panE (SCRE_0806).
- L-Arogenate <=> L-Phenylalanine. L-Arogenate <=> L-Phenylalanine + H2O + CO2 (R00691, EC 4.2.1.51). Catalysed by prephenate dehydratase: pheA.
- trans,trans-Farnesyl diphosphate <=> di-trans,poly-cis-Undecaprenyl diphosphate. trans,trans-Farnesyl diphosphate + 8 Isopentenyl diphosphate <=> di-trans,poly-cis-Undecaprenyl diphosphate + 8 Diphosphate (R06447, EC 2.5.1.31). Catalysed by undecaprenyl diphosphate synthase: uppS (SCRE_1667).
- Acyl-carrier protein + Malonyl-CoA <=> Malonyl-[acyl-carrier protein]. Malonyl-CoA + Acyl-carrier protein <=> CoA + Malonyl-[acyl-carrier protein] (R01626, EC 2.3.1.39). Catalysed by [acyl-carrier-protein] S-malonyltransferase: fabD (SCRE_0299).
- Acetyl-CoA <=> Malonyl-CoA. ATP + Acetyl-CoA + HCO3- <=> ADP + Orthophosphate + Malonyl-CoA (R00742, EC 6.4.1.2). Catalysed by acetyl-CoA carboxylase, biotin carboxylase subunit: accC (SCRE_0304); acetyl-CoA carboxylase carboxyl transferase subunit alpha: accA (SCRE_0306); acetyl-CoA carboxylase carboxyl transferase subunit beta: accD (SCRE_0305); acetyl-CoA carboxylase biotin carboxyl carrier protein: accB (SCRE_0302).
- Malonyl-CoA <=> Dodecanoyl-[acyl-carrier protein]. Malonyl-CoA + Acetyl-CoA <=> Dodecanoyl-[acyl-carrier protein] (R11671). Catalysed by 3-oxoacyl-[acyl-carrier protein] reductase: fabG (SCRE_0300), fabG1 (SCRE_0534); [acyl-carrier-protein] S-malonyltransferase: fabD.
- Oxaloacetate <=> Phosphoenolpyruvate. ATP + Oxaloacetate <=> ADP + Phosphoenolpyruvate + CO2 (R00341, EC 4.1.1.49). Catalysed by phosphoenolpyruvate carboxykinase (ATP): pckA (SCRE_0480).
- Phosphoenolpyruvate + Glycerone <=> Pyruvate + Glycerone phosphate (R01012, EC 2.7.1.121). Catalysed by phosphoenolpyruvate---glycerone phosphotransferase subunit DhaK: SCRE_0065.
- Pyruvate <=> Phosphoenolpyruvate. ATP + Pyruvate <=> ADP + Phosphoenolpyruvate (R00200, EC 2.7.1.40). Catalysed by pyruvate kinase: pyk (SCRE_0695).
- Pyruvate <=> Acetyl-CoA. Pyruvate + CoA + NAD+ <=> Acetyl-CoA + CO2 + NADH + H+ (R00209, EC 1.2.1.104). Catalysed by pyruvate dehydrogenase E1 component subunit alpha: acoA (SCRE_0867); pyruvate dehydrogenase E1 component subunit beta: acoB (SCRE_0866); dihydrolipoyl dehydrogenase: acoL; pyruvate dehydrogenase E2 component (dihydrolipoyllysine-residue acetyltransferase): acoC (SCRE_0865).
- Dimethylallyl diphosphate <=> tRNA containing 6-isopentenyladenosine. Dimethylallyl diphosphate + tRNA adenine <=> Diphosphate + tRNA containing 6-isopentenyladenosine (R01122, EC 2.5.1.75). Catalysed by tRNA dimethylallyltransferase: miaA (SCRE_0682).
- (S)-2-Acetolactate <=> (R)-Acetoin. (S)-2-Acetolactate <=> (R)-Acetoin + CO2 (R02948, EC 4.1.1.5). Catalysed by acetolactate decarboxylase: aldB (SCRE_0626).
- L-Valine <=> 3-Methyl-2-oxobutanoic acid. L-Valine + Pyruvate <=> 3-Methyl-2-oxobutanoic acid + L-Alanine (R01215, EC 2.6.1.66). Catalysed by alanine-synthesizing transaminase: aspC (SCRE_1532).
- 2-Oxoglutarate <=> Succinyl-CoA. 2-Oxoglutarate + CoA + NAD+ <=> Succinyl-CoA + CO2 + NADH + H+ (R08549, EC 1.2.1.105). Catalysed by dihydrolipoyl dehydrogenase: acoL.
- L-Glutamate <=> N-Acetyl-L-glutamate. Acetyl-CoA + L-Glutamate <=> CoA + N-Acetyl-L-glutamate (R00259, EC 2.3.1.1). Catalysed by N-acetylglutamate synthase: SCRE_0134.
- Links L-2,4-Diaminobutanoate and 1,3-Diaminopropane. L-2,4-Diaminobutanoate <=> 1,3-Diaminopropane + CO2 (R07650, EC 4.1.1.86). Catalysed by L-2,4-diaminobutyrate decarboxylase: gadA (SCRE_1113).
- 3-Phospho-D-glycerate <=> 3-Phospho-D-glyceroyl phosphate. ATP + 3-Phospho-D-glycerate <=> ADP + 3-Phospho-D-glyceroyl phosphate (R01512, EC 2.7.2.3). Catalysed by phosphoglycerate kinase: pgk (SCRE_1693).
- L-Serine <=> Pyruvate. L-Serine <=> Pyruvate + Ammonia (R00220, EC 4.3.1.17). Catalysed by L-serine dehydratase: sdaB (SCRE_1871), sdaA (SCRE_1872).
- L-Serine <=> O-Phospho-L-serine. O-Phospho-L-serine + H2O <=> L-Serine + Orthophosphate (R00582, EC 3.1.3.3). Catalysed by phosphoserine phosphatase: serB (SCRE_1037).
- L-Cystathionine <=> L-Homocysteine. L-Cystathionine + H2O <=> L-Homocysteine + Ammonia + Pyruvate (R01286, EC 4.4.1.13). Catalysed by cysteine-S-conjugate beta-lyase: lcd (SCRE_0494).
- D-Glycerate <=> 2-Phospho-D-glycerate. D-Glycerate + ATP <=> 2-Phospho-D-glycerate + ADP (R08572, EC 2.7.1.165). Catalysed by glycerate 2-kinase: SCRE_1036.
- 2-Phospho-D-glycerate <=> Phosphoenolpyruvate. 2-Phospho-D-glycerate <=> Phosphoenolpyruvate + H2O (R00658, EC 4.2.1.11). Catalysed by enolase 1/2/3: eno (SCRE_0912).
- 2-Phospho-D-glycerate <=> 3-Phospho-D-glycerate (R01518, EC 5.4.2.11). Catalysed by 2,3-bisphosphoglycerate-dependent phosphoglycerate mutase: SCRE_0686, gpmA (SCRE_1404).
- Ammonia <=> Carbamoyl phosphate. ATP + Ammonia + HCO3- <=> ADP + Carbamoyl phosphate + H2O (R00150, EC 2.7.2.2). Catalysed by carbamate kinase: arcC (SCRE_0576).
- Ammonia <=> L-Glutamine. L-Glutamine + H2O <=> L-Glutamate + Ammonia (R00256, EC 6.3.5.5). Catalysed by carbamoyl-phosphate synthase large subunit: carB; carbamoyl-phosphate synthase small subunit: carA.
- ATP + Glycerol <=> ADP + sn-Glycerol 3-phosphate (R00847, EC 2.7.1.30). Catalysed by glycerol kinase: glpK (SCRE_0150).
- Links Glycerol and Glycerone. Glycerol + NAD+ <=> Glycerone + NADH + H+ (R01034, EC 1.1.1.6). Catalysed by glycerol dehydrogenase: gldA (SCRE_1316).
- Phosphatidate <=> CDP-diacylglycerol. CTP + Phosphatidate <=> Diphosphate + CDP-diacylglycerol (R01799, EC 2.7.7.41). Catalysed by phosphatidate cytidylyltransferase: cdsA (SCRE_1666).
- Phosphatidate <=> 1-Acyl-sn-glycerol 3-phosphate. Phosphatidate + CoA <=> 1-Acyl-sn-glycerol 3-phosphate + Acyl-CoA (R02241, EC 2.3.1.51). Catalysed by 1-acyl-sn-glycerol-3-phosphate acyltransferase: SCRE_1357.
- 1,2-Diacyl-sn-glycerol <=> Phosphatidate. ATP + 1,2-Diacyl-sn-glycerol <=> ADP + Phosphatidate (R02240, EC 2.7.1.107). Catalysed by diacylglycerol kinase (ATP): SCRE_0808.
- ADP <=> ATP. ATP + NDP <=> ADP + Nucleoside triphosphate (R00331, EC 2.7.4.6). Catalysed by nucleoside-diphosphate kinase: ndk (SCRE_0968).
- sn-Glycerol 3-phosphate <=> Glycerone phosphate. sn-Glycerol 3-phosphate + NAD+ <=> Glycerone phosphate + NADH + H+ (R00842, EC 1.1.1.94). Catalysed by glycerol-3-phosphate dehydrogenase (NAD(P)+): gpsA (SCRE_1706).
- sn-Glycerol 3-phosphate <=> Glycerone phosphate. sn-Glycerol 3-phosphate + NADP+ <=> Glycerone phosphate + NADPH + H+ (R00844, EC 1.1.1.94). Catalysed by glycerol-3-phosphate dehydrogenase (NAD(P)+): gpsA.
- sn-Glycerol 3-phosphate <=> 1-Acyl-sn-glycerol 3-phosphate. Acyl phosphate + sn-Glycerol 3-phosphate <=> 1-Acyl-sn-glycerol 3-phosphate + Orthophosphate (R12241, EC 2.3.1.275). Catalysed by acyl phosphate:glycerol-3-phosphate acyltransferase: SCRE_0904.
- D-Ribulose 5-phosphate <=> D-Xylulose 5-phosphate (R01529, EC 5.1.3.1). Catalysed by ribulose-phosphate 3-epimerase: rpe (SCRE_0189).
- D-Fructose 6-phosphate <=> D-Fructose 1,6-bisphosphate. ATP + D-Fructose 6-phosphate <=> ADP + D-Fructose 1,6-bisphosphate (R00756, EC 2.7.1.11). Catalysed by 6-phosphofructokinase 1: pfkA (SCRE_0694).
- D-Fructose 1,6-bisphosphate <=> Glycerone phosphate + D-Glyceraldehyde 3-phosphate (R01068, EC 4.1.2.13). Catalysed by fructose-bisphosphate aldolase, class II: fba (SCRE_0354).
- D-Glyceraldehyde 3-phosphate <=> Glycerone phosphate (R01015, EC 5.3.1.1). Catalysed by triosephosphate isomerase (TIM): tpiA (SCRE_1303), SCRE_1887.
- D-Glyceraldehyde 3-phosphate <=> 3-Phospho-D-glyceroyl phosphate. D-Glyceraldehyde 3-phosphate + Orthophosphate + NAD+ <=> 3-Phospho-D-glyceroyl phosphate + NADH + H+ (R01061, EC 1.2.1.12). Catalysed by glyceraldehyde 3-phosphate dehydrogenase (phosphorylating): gap (SCRE_0199).
- D-Glyceraldehyde 3-phosphate + D-Fructose 6-phosphate <=> D-Erythrose 4-phosphate + D-Xylulose 5-phosphate. D-Fructose 6-phosphate + D-Glyceraldehyde 3-phosphate <=> D-Erythrose 4-phosphate + D-Xylulose 5-phosphate (R01067, EC 2.2.1.1). Catalysed by transketolase: tkt (SCRE_1670).
- D-Glyceraldehyde 3-phosphate + Sedoheptulose 7-phosphate <=> D-Xylulose 5-phosphate + D-Ribose 5-phosphate. Sedoheptulose 7-phosphate + D-Glyceraldehyde 3-phosphate <=> D-Ribose 5-phosphate + D-Xylulose 5-phosphate (R01641, EC 2.2.1.1). Catalysed by transketolase: tkt.
- D-Ribose 5-phosphate <=> 5-Phospho-alpha-D-ribose 1-diphosphate. ATP + D-Ribose 5-phosphate <=> AMP + 5-Phospho-alpha-D-ribose 1-diphosphate (R01049, EC 2.7.6.1). Catalysed by ribose-phosphate pyrophosphokinase: prs1 (SCRE_0041), SCRE_0718.
- D-Ribose 5-phosphate <=> D-Ribulose 5-phosphate (R01056, EC 5.3.1.6). Catalysed by ribose 5-phosphate isomerase A: rpiA (SCRE_1297).
- D-Glyceraldehyde 3-phosphate + Sedoheptulose 7-phosphate <=> D-Erythrose 4-phosphate + D-Fructose 6-phosphate. Sedoheptulose 7-phosphate + D-Glyceraldehyde 3-phosphate <=> D-Erythrose 4-phosphate + D-Fructose 6-phosphate (R08575, EC 2.2.1.2). Catalysed by transaldolase: fsa (SCRE_1317), SCRE_1577.
- D-Fructose 6-phosphate <=> D-Fructose 1,6-bisphosphate. D-Fructose 1,6-bisphosphate + H2O <=> D-Fructose 6-phosphate + Orthophosphate (R00762, EC 3.1.3.11). Catalysed by fructose-1,6-bisphosphatase III: SCRE_1011.
- 2-Oxoadipate <=> Glutaryl-CoA. 2-Oxoadipate + CoA + NAD+ <=> Glutaryl-CoA + CO2 + NADH + H+ (R01933, EC 1.2.1.-). Catalysed by dihydrolipoyl dehydrogenase: acoL.
- Glutaryl-CoA <=> Crotonoyl-CoA. Glutaryl-CoA + Electron-transferring flavoprotein <=> Crotonoyl-CoA + Reduced electron-transferring flavoprotein + CO2 (R02488, EC 1.3.8.6). Catalysed by glutaryl-CoA dehydrogenase: SCRE_0886.
- L-Arginine <=> L-Citrulline. L-Arginine + H2O <=> L-Citrulline + Ammonia (R00552, EC 3.5.3.6). Catalysed by arginine deiminase: arcA (SCRE_0574).
- Prephenate <=> 3-(4-Hydroxyphenyl)pyruvate. Prephenate + NAD+ <=> 3-(4-Hydroxyphenyl)pyruvate + CO2 + NADH + H+ (R01728, EC 1.3.1.12). Catalysed by prephenate dehydrogenase: SCRE_1285.
- D-Glucose 1-phosphate <=> alpha-D-Glucose 6-phosphate (R00959, EC 5.4.2.2). Catalysed by phosphoglucomutase: SCRE_0662, pgm (SCRE_0726).
- alpha-D-Glucose 6-phosphate <=> beta-D-Glucose 6-phosphate (R02739, EC 5.3.1.9). Catalysed by glucose-6-phosphate isomerase: pgi (SCRE_0149).
- beta-D-Glucose 6-phosphate <=> D-Glucono-1,5-lactone 6-phosphate. beta-D-Glucose 6-phosphate + NADP+ <=> D-Glucono-1,5-lactone 6-phosphate + NADPH + H+ (R02736, EC 1.1.1.363, 1.1.1.49). Catalysed by glucose-6-phosphate 1-dehydrogenase: zwf (SCRE_1064).
- D-Glucono-1,5-lactone 6-phosphate <=> 6-Phospho-D-gluconate. D-Glucono-1,5-lactone 6-phosphate + H2O <=> 6-Phospho-D-gluconate (R02035, EC 3.1.1.31). Catalysed by 6-phosphogluconolactonase: SCRE_0620.
- 6-Phospho-D-gluconate <=> D-Ribulose 5-phosphate. 6-Phospho-D-gluconate + NADP+ <=> D-Ribulose 5-phosphate + CO2 + NADPH + H+ (R01528, EC 1.1.1.44). Catalysed by 6-phosphogluconate dehydrogenase: gnd (SCRE_1474).
- 6-Phospho-D-gluconate <=> D-Ribulose 5-phosphate. 6-Phospho-D-gluconate + NAD+ <=> D-Ribulose 5-phosphate + CO2 + NADH + H+ (R10221, EC 1.1.1.343). Catalysed by 6-phosphogluconate dehydrogenase: gnd.
- beta-D-Glucose 6-phosphate <=> D-Glucono-1,5-lactone 6-phosphate. beta-D-Glucose 6-phosphate + NAD+ <=> D-Glucono-1,5-lactone 6-phosphate + NADH + H+ (R10907, EC 1.1.1.363). Catalysed by glucose-6-phosphate 1-dehydrogenase: zwf.
- alpha-D-Glucose 6-phosphate <=> beta-D-Fructose 6-phosphate (R02740, EC 5.3.1.9). Catalysed by glucose-6-phosphate isomerase: pgi.
- alpha-D-Glucose 6-phosphate <=> D-Fructose 6-phosphate (R13199, EC 5.3.1.9). Catalysed by glucose-6-phosphate isomerase: pgi.
- D-Glucose 1-phosphate <=> D-Glucose 6-phosphate (R08639, EC 5.4.2.2). Catalysed by phosphoglucomutase: SCRE_0662, pgm.
- D-Glucose 6-phosphate <=> D-Glucose. ATP + D-Glucose <=> ADP + D-Glucose 6-phosphate (R00299, EC 2.7.1.2). Catalysed by glucokinase: glcK (SCRE_0958).
- D-Glucose 6-phosphate <=> D-Fructose 6-phosphate (R00771, EC 5.3.1.9). Catalysed by glucose-6-phosphate isomerase: pgi.
- 1D-myo-Inositol 3-phosphate <=> myo-Inositol. 1D-myo-Inositol 3-phosphate + H2O <=> myo-Inositol + Orthophosphate (R01187, EC 3.1.3.25). Catalysed by myo-inositol-1(or 4)-monophosphatase: suhB (SCRE_0705).
- Starch <=> D-Glucose 1-phosphate. Starch + Orthophosphate <=> Amylose + D-Glucose 1-phosphate (R02111, EC 2.4.1.1). Catalysed by glycogen phosphorylase: glgP (SCRE_0641), SCRE_1813; 4-alpha-glucanotransferase: malQ (SCRE_1814); pullulanase: pulA (SCRE_0809), pulA1 (SCRE_1820).
- Starch <=> Maltose + Dextrin. Starch <=> Dextrin + Maltose (R02112, EC 3.2.1.1). Catalysed by alpha-amylase: amy (SCRE_0938).
- Maltodextrin <=> Maltose. Maltodextrin + H2O <=> Maltose (R11262, EC 3.2.1.1). Catalysed by alpha-amylase: amy.
- Aminofructose 6-phosphate <=> Iminoerythrose 4-phosphate. Aminofructose 6-phosphate + D-Ribose 5-phosphate <=> Iminoerythrose 4-phosphate + Sedoheptulose 7-phosphate (R06590, EC 2.2.1.1). Catalysed by transketolase: tkt.
- AMP <=> ADP. ATP + AMP <=> 2 ADP (R00127, EC 2.7.4.3). Catalysed by adenylate kinase: adk (SCRE_1741).
- IMP <=> 1-(5'-Phosphoribosyl)-5-formamido-4-imidazolecarboxamide. IMP + H2O <=> 1-(5'-Phosphoribosyl)-5-formamido-4-imidazolecarboxamide (R01127, EC 3.5.4.10). Catalysed by phosphoribosylaminoimidazolecarboxamide formyltransferase / IMP cyclohydrolase: purH (SCRE_0053).
- IMP <=> Xanthosine 5'-phosphate. IMP + NAD+ + H2O <=> Xanthosine 5'-phosphate + NADH + H+ (R01130, EC 1.1.1.205). Catalysed by IMP dehydrogenase: guaB (SCRE_1884).
- Xanthosine 5'-phosphate <=> Xanthine. Xanthosine 5'-phosphate + Diphosphate <=> Xanthine + 5-Phospho-alpha-D-ribose 1-diphosphate (R02142, EC 2.4.2.8). Catalysed by hypoxanthine phosphoribosyltransferase: hpt (SCRE_0013).
- Xanthosine <=> Xanthine. Xanthosine + Orthophosphate <=> Xanthine + alpha-D-Ribose 1-phosphate (R02297, EC 2.4.2.1). Catalysed by purine-nucleoside phosphorylase: punA (SCRE_1296); purine-nucleoside phosphorylase: deoD (SCRE_1295).
- L-Asparagine <=> L-Aspartate. L-Asparagine + H2O <=> L-Aspartate + Ammonia (R00485, EC 3.5.1.1). Catalysed by L-asparaginase: ansB (SCRE_1535).
- (S)-Lactate <=> Pyruvate. (S)-Lactate + NAD+ <=> Pyruvate + NADH + H+ (R00703, EC 1.1.1.27). Catalysed by L-lactate dehydrogenase: ldh (SCRE_0890).
- Ethanol <=> Acetaldehyde. Ethanol + NAD+ <=> Acetaldehyde + NADH + H+ (R00754, EC 1.1.1.1). Catalysed by acetaldehyde dehydrogenase / alcohol dehydrogenase: adhE (SCRE_0089); alcohol dehydrogenase, propanol-preferring: adhP (SCRE_0313).
- 5-Phosphoribosylamine <=> 5-Phospho-alpha-D-ribose 1-diphosphate. 5-Phosphoribosylamine + Diphosphate + L-Glutamate <=> L-Glutamine + 5-Phospho-alpha-D-ribose 1-diphosphate + H2O (R01072, EC 2.4.2.14). Catalysed by amidophosphoribosyltransferase: purF (SCRE_0049).
- alpha-D-Glucose <=> beta-D-Glucose (R01602, EC 5.1.3.3). Catalysed by aldose 1-epimerase: galM (SCRE_0077).
- beta-D-Glucose <=> beta-D-Glucose 6-phosphate. ATP + beta-D-Glucose <=> ADP + beta-D-Glucose 6-phosphate (R01600, EC 2.7.1.2). Catalysed by glucokinase: glcK.
- Apo-[acyl-carrier protein] <=> Acyl-carrier protein. CoA + Apo-[acyl-carrier protein] <=> Adenosine 3',5'-bisphosphate + Acyl-carrier protein (R01625, EC 2.7.8.7). Catalysed by holo-[acyl-carrier protein] synthase: acpS (SCRE_1538).
- alpha-D-Glucose <=> alpha-D-Glucose 6-phosphate. ATP + alpha-D-Glucose <=> ADP + alpha-D-Glucose 6-phosphate (R01786, EC 2.7.1.2). Catalysed by glucokinase: glcK.
- (S)-3-Hydroxybutanoyl-CoA <=> Crotonoyl-CoA. (S)-3-Hydroxybutanoyl-CoA <=> Crotonoyl-CoA + H2O (R03026, EC 4.2.1.150). Catalysed by short-chain-enoyl-CoA hydratase: crt (SCRE_0883).
- 5-Phosphoribosylamine <=> 5'-Phosphoribosylglycinamide. ATP + 5-Phosphoribosylamine + Glycine <=> ADP + Orthophosphate + 5'-Phosphoribosylglycinamide (R04144, EC 6.3.4.13). Catalysed by phosphoribosylamine---glycine ligase: purD (SCRE_0055).
- 5'-Phosphoribosylglycinamide <=> 5'-Phosphoribosyl-N-formylglycinamide. 10-Formyltetrahydrofolate + 5'-Phosphoribosylglycinamide <=> Tetrahydrofolate + 5'-Phosphoribosyl-N-formylglycinamide (R04325, EC 2.1.2.2). Catalysed by phosphoribosylglycinamide formyltransferase 1: purN (SCRE_0051).
- 5'-Phosphoribosyl-N-formylglycinamide <=> 2-(Formamido)-N1-(5'-phosphoribosyl)acetamidine. ATP + 5'-Phosphoribosyl-N-formylglycinamide + L-Glutamine + H2O <=> ADP + Orthophosphate + 2-(Formamido)-N1-(5'-phosphoribosyl)acetamidine + L-Glutamate (R04463, EC 6.3.5.3). Catalysed by phosphoribosylformylglycinamidine synthase: purL (SCRE_0047).
- 2-(Formamido)-N1-(5'-phosphoribosyl)acetamidine <=> Aminoimidazole ribotide. ATP + 2-(Formamido)-N1-(5'-phosphoribosyl)acetamidine <=> ADP + Orthophosphate + Aminoimidazole ribotide (R04208, EC 6.3.3.1). Catalysed by phosphoribosylformylglycinamidine cyclo-ligase: purM (SCRE_0050).
- Aminoimidazole ribotide <=> 5-Carboxyamino-1-(5-phospho-D-ribosyl)imidazole. ATP + Aminoimidazole ribotide + HCO3- <=> ADP + Orthophosphate + 5-Carboxyamino-1-(5-phospho-D-ribosyl)imidazole (R07404, EC 6.3.4.18). Catalysed by 5-(carboxyamino)imidazole ribonucleotide synthase: purK (SCRE_0057).
- 5-Carboxyamino-1-(5-phospho-D-ribosyl)imidazole <=> 1-(5-Phospho-D-ribosyl)-5-amino-4-imidazolecarboxylate (R07405, EC 5.4.99.18). Catalysed by 5-(carboxyamino)imidazole ribonucleotide mutase: purE (SCRE_0056).
- 1-(5-Phospho-D-ribosyl)-5-amino-4-imidazolecarboxylate <=> 1-(5'-Phosphoribosyl)-5-amino-4-(N-succinocarboxamide)-imidazole. ATP + 1-(5-Phospho-D-ribosyl)-5-amino-4-imidazolecarboxylate + L-Aspartate <=> ADP + Orthophosphate + 1-(5'-Phosphoribosyl)-5-amino-4-(N-succinocarboxamide)-imidazole (R04591, EC 6.3.2.6). Catalysed by phosphoribosylaminoimidazole-succinocarboxamide synthase: purC (SCRE_0046).
- 1-(5'-Phosphoribosyl)-5-amino-4-(N-succinocarboxamide)-imidazole <=> 1-(5'-Phosphoribosyl)-5-amino-4-imidazolecarboxamide. 1-(5'-Phosphoribosyl)-5-amino-4-(N-succinocarboxamide)-imidazole <=> Fumarate + 1-(5'-Phosphoribosyl)-5-amino-4-imidazolecarboxamide (R04559, EC 4.3.2.2). Catalysed by adenylosuccinate lyase: purB (SCRE_0062).
- 1-(5'-Phosphoribosyl)-5-amino-4-imidazolecarboxamide <=> 1-(5'-Phosphoribosyl)-5-formamido-4-imidazolecarboxamide. 10-Formyltetrahydrofolate + 1-(5'-Phosphoribosyl)-5-amino-4-imidazolecarboxamide <=> Tetrahydrofolate + 1-(5'-Phosphoribosyl)-5-formamido-4-imidazolecarboxamide (R04560, EC 2.1.2.3). Catalysed by phosphoribosylaminoimidazolecarboxamide formyltransferase / IMP cyclohydrolase: purH.
- N6-Acetyl-LL-2,6-diaminoheptanedioate <=> N-Acetyl-L-2-amino-6-oxopimelate. N6-Acetyl-LL-2,6-diaminoheptanedioate + 2-Oxoglutarate <=> N-Acetyl-L-2-amino-6-oxopimelate + L-Glutamate (R04467, EC 2.6.1.-). Catalysed by aminotransferase: araT (SCRE_0042).
- UDP-glucose <=> D-Glucose 1-phosphate. UTP + D-Glucose 1-phosphate <=> Diphosphate + UDP-glucose (R00289, EC 2.7.7.9). Catalysed by UTP--glucose-1-phosphate uridylyltransferase: galU (SCRE_1707).
- D-Fructose <=> D-Fructose 6-phosphate. ATP + D-Fructose <=> ADP + D-Fructose 6-phosphate (R00760, EC 2.7.1.4). Catalysed by fructokinase: scrK (SCRE_1553).
- Sucrose <=> D-Fructose. Sucrose + H2O <=> D-Fructose + D-Glucose (R00801, EC 3.2.1.26). Catalysed by beta-fructofuranosidase: scrB (SCRE_1555).
- Enzyme N6-(dihydrolipoyl)lysine + NAD+ <=> Enzyme N6-(lipoyl)lysine + NADH + H+ (R07618, EC 1.8.1.4). Catalysed by dihydrolipoyl dehydrogenase: acoL.
- Sinigrin-6-phosphate + H2O <=> Allyl isothiocyanate + Sulfate + D-Glucose 6-phosphate (R13792, EC 3.2.1.86). Catalysed by 6-phospho-beta-glucosidase: SCRE_0255, celA (SCRE_0585).

## Other genes on the map
- ppdK (SCRE_1014): pyruvate, orthophosphate dikinase [K01006; EC 2.7.9.1]
- plsX (SCRE_0044): phosphate acyltransferase [K03621; EC 2.3.1.274]

The pathway described above: Biosynthesis of secondary metabolites - Streptococcus constellatus subsp. pharyngis C232
KEGG pathway scon01110
Class: Pathway map

## Modules complete in this genome
- Cysteine biosynthesis, serine => cysteine (M00021)
- C10-C20 isoprenoid biosynthesis, bacteria (M00364)
- Threonine biosynthesis, aspartate => homoserine => threonine (M00018)
- dTDP-L-Rha biosynthesis, Glc-1P => dTDP-L-Rha (M00793)
